Folate biosynthesis in an organism or community that the file does not name
Subsystem of SRR9222338.asm1 (Gibbons-Lab/2021_microbiome_course_data), a genome-scale metabolic model of an organism or community that the file does not name. It holds 6 reactions and 4 genes.
The model file names no subsystems; reactions are grouped by the subsystem or pathway that their identifiers have in BiGG, VMH, KEGG or MetaCyc, so a group may be only a fragment of its pathway.

- 4-aminobenzoate-glutamate + H2O + H+ <=> 4-Aminobenzoate + D-Glutamate in the cytosol. DACL, no gene assigned.
- 2 Amino 4 hydroxy 6 hydroxymethyl 7 8 dihydropteridine + 4-Aminobenzoate => Dihydropteroate + H2O in the cytosol. Dihydropteroate synthase, encoded by k79_1242_41. MetaNetX MNXR142732.
- Folate + H+ + NADH => 7,8-Dihydrofolate + NAD+ in the cytosol. Dihydrofolate:NAD+ oxidoreductase (EC 1.5.1.3), encoded by k79_3506_11 or k79_3506_8. KEGG R02235; MetaNetX MNXR97399.
- Dihydroneopterin => 2 Amino 4 hydroxy 6 hydroxymethyl 7 8 dihydropteridine + Glycolaldehyde in the cytosol. Dihydroneopterin aldolase, encoded by k79_2017_30. MetaNetX MNXR138235.
- Folate + 2 H+ + 2 NADH => 2 NAD+ + 5,6,7,8-Tetrahydrofolate in the cytosol. 5,6,7,8-Tetrahydrofolate:NAD+ oxidoreductase (EC 1.5.1.3), encoded by k79_3506_11 or k79_3506_8. KEGG R00937; MetaNetX MNXR104809.
- Folate + 2 H+ + 2 NADPH => 2 NADP+ + 5,6,7,8-Tetrahydrofolate in the cytosol. 5,6,7,8-Tetrahydrofolate:NADP+ oxidoreductase (EC 1.5.1.3), encoded by k79_3506_11 or k79_3506_8. KEGG R00940; MetaNetX MNXR104810.